One subsystem of AGORA2 Enterococcus faecalis T2, a genome-scale metabolic model of Enterococcus faecalis T2, version 2.01: 14 reactions and 17 genes.

- L-aspartate + ATP → 4-Phospho-L-aspartate + ADP in the cytosol. aspartate kinase, irreversible, encoded by 565637.4.301.peg.
- L-Aspartate 4-semialdehyde + NADP+ + phosphate ⇌ 4-Phospho-L-aspartate + H+ + NADPH in the cytosol. aspartate-semialdehyde dehydrogenase (EC 1.2.1.11), encoded by 565637.4.2418_2.peg. MetaNetX MNXR832.
- Choline + NAD+ → betaine aldehyde + H+ + NADH in the cytosol. choline dehydrogenase (EC 1.1.1.-, 1.1.1.1), encoded by EFBG_RS20265 or EFBG_RS11290 or WP_002360248.1 or WP_002359028.1. Rhea 33054; KEGG R08557; MetaNetX MNXR96697.
- Hydrogen sulfide + L-serine → L-cysteine + H2O in the cytosol. L-Serine hydro-lyase (adding homocysteine), encoded by EFBG_RS08550. MetaNetX MNXR35532.
- S-Aminomethyldihydrolipoylprotein + 5,6,7,8-Tetrahydrofolate → Dihydrolipolprotein + 5,10-Methylenetetrahydrofolate + Ammonium in the cytosol. glycine cleavage complex (EC 2.1.2.10), encoded by (EFBG_RS16905 and unknown gene) or (WP_002360141.1 or EFBG_RS19590). MetaNetX MNXR82977.
- Dihydrolipolprotein + NAD+ → H+ + Lipoylprotein + NADH in the cytosol. glycine-cleavage complex (EC 1.8.1.4), encoded by (EFBG_RS16905 and unknown genes and EFBG_RS16905 and unknown gene). MetaNetX MNXR2572.
- L-serine + 5,6,7,8-Tetrahydrofolate → Glycine + H2O + 5,10-Methylenetetrahydrofolate in the cytosol. glycine hydroxymethyltransferase, encoded by 565637.4.2718.peg.
- L-homoserine + NAD+ ⇌ L-Aspartate 4-semialdehyde + H+ + NADH in the cytosol. homoserine dehydrogenase (NADH) (EC 1.1.1.3), encoded by 565637.4.2807.peg. MetaNetX MNXR3044.
- L-homoserine + NADP+ ⇌ L-Aspartate 4-semialdehyde + H+ + NADPH in the cytosol. homoserine dehydrogenase (NADPH) (EC 1.1.1.3), encoded by 565637.4.2807.peg. MetaNetX MNXR3045.
- ATP + L-homoserine → ADP + H+ + O-phosphonato-L-homoserine(2-) in the cytosol. homoserine kinase (EC 2.7.1.39), encoded by 565637.4.2809_6.peg. Rhea 13988; KEGG R01771; MetaNetX MNXR100737.
- H2O + O-phosphonato-L-homoserine(2-) → phosphate + L-threonine in the cytosol. Threonine Synthase (EC 4.2.3.1), encoded by 565637.4.2808.peg. KEGG R01466; MetaNetX MNXR104846.
- L-threonine → 2-Oxobutanoate + Ammonium in the cytosol. L-Threonine Deaminase (EC 4.3.1.19), encoded by 565637.4.2692_1.peg. KEGG R00996; MetaNetX MNXR104714.
- 3-Phospho-D-glycerate + NAD+ ⇌ 3-phosphonatooxypyruvate(3-) + H+ + NADH in the cytosol. 3-Phospho-D-glycerateNAD+ 2-oxidoreductase (EC 1.1.1.95), encoded by 565637.4.921.peg. MetaNetX MNXR4184.
- Pyruvate + L-serine ⇌ L-alanine + 3-hydroxypyruvate in the cytosol. serine-pyruvate aminotransferase (EC 2.6.1.51), encoded by EFBG_RS13295 and EFBG_RS13295. KEGG R00585; MetaNetX MNXR104504.

Genes: 565637.4.2418_2.peg, 565637.4.301.peg, EFBG_RS20265, EFBG_RS11290, WP_002360248.1, WP_002359028.1, EFBG_RS08550, EFBG_RS16905, WP_002360141.1, EFBG_RS19590, 565637.4.2718.peg, 565637.4.2807.peg, 565637.4.2809_6.peg, 565637.4.921.peg, EFBG_RS13295, 565637.4.2692_1.peg, 565637.4.2808.peg

Subsystem: Glycine, serine, alanine, and threonine metabolism